1124_or_mb1_mdr_rdr_dp_mb2_lib_bz_fix (JorgeAEP/JorgeEspejel_MasterThesis): Nucleotides and nucleic acids
Organism: an organism or community that the file does not name
4 reactions and 5 genes.
The model file names no subsystems; reactions are grouped by the subsystem or pathway that their identifiers have in BiGG, VMH, KEGG or MetaCyc, so a group may be only a fragment of its pathway.

- Guanosine 3 phosphate + H2O ⇌ Guanosine + Phosphate in the cytosol. 3  nucleotidase  guanosine 3  phosphate (EC 3.1.3.6), encoded by NDLJNA_00330.
- ATP + Deoxycytidine → ADP + DCMP + H+ in the cytosol. Deoxycytidine kinase (EC 2.7.1.145, 2.7.1.213, 2.7.1.74), encoded by NDLJNA_01795 or NDLJNA_03277.
- ATP + Deoxyinosine → ADP + DIMP C10H12N4O7P + H+ in the cytosol. Deoxyinosine kinase, encoded by NDLJNA_01552.
- 2 H2O + O2 + Urate → Allantoin + CO2 + Hydrogen peroxide in the cytosol. Uricase (EC 1.7.3.3), encoded by NDLJNA_04098.

Genes: NDLJNA_00330, NDLJNA_01795, NDLJNA_03277, NDLJNA_01552, NDLJNA_04098